Metabolic pathways - Owariibacterium komagatae (part 2 of 3)
KEGG pathway oko01100
Organism: Owariibacterium komagatae (Prokaryotes > Bacteria > Clostridia > Owariibacterium)
The steps and any description are KEGG's general ones. This genome's genes are matched to them by orthology.
Only part of this genome's gene assignments is listed here.

## Shikimate pathway, phosphoenolpyruvate + erythrose-4P => chorismate (module M00022, partly present)
Step 1: Phosphoenolpyruvate + D-Erythrose 4-phosphate <=> 2-Dehydro-3-deoxy-D-arabino-heptonate 7-phosphate. Phosphoenolpyruvate + D-Erythrose 4-phosphate + H2O <=> 2-Dehydro-3-deoxy-D-arabino-heptonate 7-phosphate + Orthophosphate (R01826, EC 2.5.1.54). Catalysed by 3-deoxy-7-phosphoheptulonate synthase: aroF_1 (Ruko_23280), aroF_2 (Ruko_24050).
Step 2: 2-Dehydro-3-deoxy-D-arabino-heptonate 7-phosphate <=> 3-Dehydroquinate. 2-Dehydro-3-deoxy-D-arabino-heptonate 7-phosphate <=> 3-Dehydroquinate + Orthophosphate (R03083, EC 4.2.3.4). Catalysed by 3-dehydroquinate synthase: aroB (Ruko_23240).
Step 3: 3-Dehydroquinate <=> 3-Dehydroshikimate. 3-Dehydroquinate <=> 3-Dehydroshikimate + H2O (R03084, EC 4.2.1.10). Catalysed by 3-dehydroquinate dehydratase II: aroQ (Ruko_23270).
Step 4: 3-Dehydroshikimate <=> Shikimate. Reaction R02413.
Step 5: Shikimate <=> Shikimate 3-phosphate. Reaction R02412.
Step 6: Shikimate 3-phosphate <=> 5-O-(1-Carboxyvinyl)-3-phosphoshikimate. Phosphoenolpyruvate + Shikimate 3-phosphate <=> Orthophosphate + 5-O-(1-Carboxyvinyl)-3-phosphoshikimate (R03460, EC 2.5.1.19). Catalysed by 3-phosphoshikimate 1-carboxyvinyltransferase: aroA (Ruko_23290).
Step 7: 5-O-(1-Carboxyvinyl)-3-phosphoshikimate <=> Chorismate. 5-O-(1-Carboxyvinyl)-3-phosphoshikimate <=> Chorismate + Orthophosphate (R01714, EC 4.2.3.5). Catalysed by chorismate synthase: aroC (Ruko_23250).

## Leucine biosynthesis, 2-oxoisovalerate => 2-oxoisocaproate (module M00432, partly present)
Step 1: 3-Methyl-2-oxobutanoic acid + Acetyl-CoA <=> alpha-Isopropylmalate. alpha-Isopropylmalate + CoA <=> Acetyl-CoA + 3-Methyl-2-oxobutanoic acid + H2O (R01213, EC 2.3.3.13). Catalysed by 2-isopropylmalate synthase: Ruko_32450.
Step 2: alpha-Isopropylmalate => (2R,3S)-3-Isopropylmalate. alpha-Isopropylmalate <=> 2-Isopropylmaleate + H2O (R03968, EC 4.2.1.33). Catalysed by 3-isopropylmalate/(R)-2-methylmalate dehydratase small subunit: leuD (Ruko_32430). Then: (2R,3S)-3-Isopropylmalate <=> 2-Isopropylmaleate + H2O (R04001, EC 4.2.1.33). Catalysed by 3-isopropylmalate/(R)-2-methylmalate dehydratase small subunit: leuD.
Step 3: (2R,3S)-3-Isopropylmalate <=> 4-Methyl-2-oxopentanoate. (2R,3S)-3-Isopropylmalate + NAD+ <=> (2S)-2-Isopropyl-3-oxosuccinate + NADH + H+ (R04426, EC 1.1.1.85). Catalysed by 3-isopropylmalate dehydrogenase: leuB (Ruko_32420). Then: 4-Methyl-2-oxopentanoate + CO2 <=> (2S)-2-Isopropyl-3-oxosuccinate (R01652). Non-enzymatic.

## UDP-MurNAc biosynthesis, Fru-6P => UDP-MurNAc (module M00995, partly present)
Step 1: D-Fructose 6-phosphate <=> D-Glucosamine 6-phosphate. L-Glutamine + D-Fructose 6-phosphate <=> L-Glutamate + D-Glucosamine 6-phosphate (R00768, EC 2.6.1.16). Catalysed by glutamine---fructose-6-phosphate transaminase (isomerizing): glmS (Ruko_05690).
Step 2: D-Glucosamine 6-phosphate <=> alpha-D-Glucosamine 1-phosphate. alpha-D-Glucosamine 1-phosphate <=> D-Glucosamine 6-phosphate (R02060, EC 5.4.2.10). Catalysed by phosphoglucosamine mutase: glmM (Ruko_32580).
Step 3: alpha-D-Glucosamine 1-phosphate <=> N-Acetyl-alpha-D-glucosamine 1-phosphate. Reaction R05332.
Step 4: N-Acetyl-alpha-D-glucosamine 1-phosphate <=> UDP-N-acetyl-alpha-D-glucosamine. Reaction R00416.
Step 5: UDP-N-acetyl-alpha-D-glucosamine <=> UDP-N-acetyl-3-(1-carboxyvinyl)-D-glucosamine. Reaction R00660.
Step 6: UDP-N-acetyl-3-(1-carboxyvinyl)-D-glucosamine <=> UDP-N-acetylmuramate. UDP-N-acetylmuramate + NAD+ <=> UDP-N-acetyl-3-(1-carboxyvinyl)-D-glucosamine + NADH + H+ (R03191, EC 1.3.1.98). Catalysed by UDP-N-acetylmuramate dehydrogenase: murB (Ruko_03410). Alternatively: UDP-N-acetylmuramate + NADP+ <=> UDP-N-acetyl-3-(1-carboxyvinyl)-D-glucosamine + NADPH + H+ (R03192, EC 1.3.1.98). Catalysed by UDP-N-acetylmuramate dehydrogenase: murB.

## C10-C20 isoprenoid biosynthesis, bacteria (module M00364, partly present)
Step 1: Dimethylallyl diphosphate + Isopentenyl diphosphate <=> Geranyl diphosphate. Dimethylallyl diphosphate + Isopentenyl diphosphate <=> Diphosphate + Geranyl diphosphate (R01658, EC 2.5.1.1). Catalysed by geranylgeranyl diphosphate synthase, type II: Ruko_03210.
Step 2: Geranyl diphosphate + Isopentenyl diphosphate <=> trans,trans-Farnesyl diphosphate. Geranyl diphosphate + Isopentenyl diphosphate <=> Diphosphate + trans,trans-Farnesyl diphosphate (R02003, EC 2.5.1.10). Catalysed by geranylgeranyl diphosphate synthase, type II: Ruko_03210.
Step 3: trans,trans-Farnesyl diphosphate + Isopentenyl diphosphate <=> Geranylgeranyl diphosphate. trans,trans-Farnesyl diphosphate + Isopentenyl diphosphate <=> Diphosphate + Geranylgeranyl diphosphate (R02061, EC 2.5.1.29). Catalysed by geranylgeranyl diphosphate synthase, type II: Ruko_03210.

## Guanine ribonucleotide biosynthesis, IMP => GDP,GTP (module M00050, partly present)
Step 1: IMP <=> Xanthosine 5'-phosphate. Reaction R01130.
Step 2: Xanthosine 5'-phosphate <=> GMP. ATP + Xanthosine 5'-phosphate + Ammonia <=> AMP + Diphosphate + GMP (R01230, EC 6.3.5.2). Catalysed by GMP synthase (glutamine-hydrolysing): guaA (Ruko_31730). Alternatively: ATP + Xanthosine 5'-phosphate + L-Glutamine + H2O <=> AMP + Diphosphate + GMP + L-Glutamate (R01231, EC 6.3.5.2). Catalysed by GMP synthase (glutamine-hydrolysing): guaA.
Step 3: GMP <=> GDP. ATP + GMP <=> ADP + GDP (R00332, EC 2.7.4.8). Catalysed by guanylate kinase: gmk (Ruko_04430).
Step 4: GDP <=> GTP. Reaction R00330.

## Threonine biosynthesis, aspartate => homoserine => threonine (module M00018, partly present)
Step 1: L-Aspartate <=> 4-Phospho-L-aspartate. Reaction R00480.
Step 2: 4-Phospho-L-aspartate <=> L-Aspartate 4-semialdehyde. Reaction R02291 (asd), as in step 2 of module M00527.
Step 3: L-Aspartate 4-semialdehyde <=> L-Homoserine. Reaction R01773 or R01775.
Step 4: L-Homoserine <=> O-Phospho-L-homoserine. ATP + L-Homoserine <=> ADP + O-Phospho-L-homoserine (R01771, EC 2.7.1.39). Catalysed by homoserine kinase: thrB (Ruko_07390).
Step 5: O-Phospho-L-homoserine <=> L-Threonine. O-Phospho-L-homoserine + H2O <=> L-Threonine + Orthophosphate (R01466, EC 4.2.3.1). Catalysed by threonine synthase: thrC (Ruko_01130).

## Serine biosynthesis, glycerate-3P => serine (module M00020, partly present)
Step 1: 3-Phospho-D-glycerate <=> 3-Phosphonooxypyruvate. 3-Phospho-D-glycerate + NAD+ <=> 3-Phosphonooxypyruvate + NADH + H+ (R01513, EC 1.1.1.95). Catalysed by D-3-phosphoglycerate dehydrogenase / 2-oxoglutarate reductase: Ruko_23380.
Step 2: 3-Phosphonooxypyruvate <=> O-Phospho-L-serine. O-Phospho-L-serine + 2-Oxoglutarate <=> 3-Phosphonooxypyruvate + L-Glutamate (R04173, EC 2.6.1.52). Catalysed by phosphoserine aminotransferase: serC (Ruko_27970).
Step 3: O-Phospho-L-serine <=> L-Serine. Reaction R00582.

## Polyamine biosynthesis, arginine => agmatine => putrescine => spermidine (module M00133, partly present)
Step 1: L-Arginine <=> Agmatine. L-Arginine <=> Agmatine + CO2 (R00566, EC 4.1.1.19). Catalysed by arginine decarboxylase: Ruko_33300.
Step 2: Agmatine <=> Putrescine. Agmatine + H2O <=> Putrescine + Urea (R01157, EC 3.5.3.11). Catalysed by agmatinase: speB (Ruko_13040).
Step 3: New starting compound: S-Adenosyl-L-methionine <=> S-Adenosylmethioninamine. Reaction R00178.
Step 4: S-Adenosylmethioninamine + Putrescine <=> Spermidine. Reaction R01920.

## CMP-Leg5Ac7Ac biosynthesis, UDP-BacNAc4NAc => CMP-Leg5Ac7Ac (module M01011, partly present)
Step 1: UDP-N,N'-diacetylbacillosamine <=> 2,4-Diacetamido-2,4,6-trideoxy-D-mannopyranose. Reaction R10187.
Step 2: 2,4-Diacetamido-2,4,6-trideoxy-D-mannopyranose <=> N,N'-Diacetyllegionaminate. 2,4-Diacetamido-2,4,6-trideoxy-D-mannopyranose + Phosphoenolpyruvate + H2O <=> N,N'-Diacetyllegionaminate + Orthophosphate (R10304, EC 2.5.1.101). Catalysed by N,N'-diacetyllegionaminate synthase: neuB (Ruko_10760).
Step 3: N,N'-Diacetyllegionaminate <=> CMP-N,N'-diacetyllegionaminate. CTP + N,N'-Diacetyllegionaminate <=> CMP-N,N'-diacetyllegionaminate + Diphosphate (R10182, EC 2.7.7.82). Catalysed by CMP-N,N'-diacetyllegionaminic acid synthase: Ruko_10710.

## Further reactions
* Acetaldehyde <=> Acetyl-CoA. Acetaldehyde + CoA + NAD+ <=> Acetyl-CoA + NADH + H+ (R00228, EC 1.2.1.10). Catalysed by acetaldehyde dehydrogenase / alcohol dehydrogenase: adhE (Ruko_17840).
* Acetyl-CoA <=> Pyruvate. 2 Reduced ferredoxin + Acetyl-CoA + CO2 + 2 H+ <=> 2 Oxidized ferredoxin + Pyruvate + CoA (R01196, EC 1.2.7.1). Catalysed by pyruvate-ferredoxin/flavodoxin oxidoreductase: nifJ (Ruko_20320).
* Acetyl-CoA <=> Pyruvate. Pyruvate + CoA + Oxidized flavodoxin <=> Acetyl-CoA + CO2 + Reduced flavodoxin (R10866, EC 1.2.8.1). Catalysed by pyruvate-ferredoxin/flavodoxin oxidoreductase: nifJ.
* Pyruvate <=> Phosphoenolpyruvate. ATP + Pyruvate + Orthophosphate <=> AMP + Phosphoenolpyruvate + Diphosphate (R00206, EC 2.7.9.1). Catalysed by pyruvate, orthophosphate dikinase: ppdK (Ruko_17220).
* 2-Oxoglutarate <=> L-Glutamate. L-Glutamate + NADP+ + H2O <=> 2-Oxoglutarate + Ammonia + NADPH + H+ (R00248, EC 1.4.1.4). Catalysed by glutamate dehydrogenase (NADP+): gdhA (Ruko_04780).
* Dihydrofolate <=> Tetrahydrofolate. Tetrahydrofolate + NAD+ <=> Dihydrofolate + NADH + H+ (R00936, EC 1.5.1.3). Catalysed by dihydrofolate reductase: folA (Ruko_17510).
* Dihydrofolate <=> Tetrahydrofolate. Tetrahydrofolate + NADP+ <=> Dihydrofolate + NADPH + H+ (R00939, EC 1.5.1.3). Catalysed by dihydrofolate reductase: folA.
* L-Methionine <=> S-Adenosyl-L-methionine. Orthophosphate + Diphosphate + S-Adenosyl-L-methionine <=> ATP + L-Methionine + H2O (R00177, EC 2.5.1.6). Catalysed by S-adenosylmethionine synthetase: metK_1 (Ruko_21390), metK_2 (Ruko_33470).
* 5'-Methylthioadenosine <=> 5-Methylthio-D-ribose. 5'-Methylthioadenosine + H2O <=> Adenine + 5-Methylthio-D-ribose (R01401, EC 3.2.2.9). Catalysed by adenosylhomocysteine nucleosidase: mtnN (Ruko_16050).
* D-Fructose 6-phosphate <=> D-Fructose 1,6-bisphosphate. ATP + D-Fructose 6-phosphate <=> ADP + D-Fructose 1,6-bisphosphate (R00756, EC 2.7.1.11). Catalysed by 6-phosphofructokinase 1: pfkA (Ruko_03370).
* 3-Phospho-D-glycerate <=> 2-Phospho-D-glycerate. 2-Phospho-D-glycerate <=> 3-Phospho-D-glycerate (R01518, EC 5.4.2.12). Catalysed by 2,3-bisphosphoglycerate-independent phosphoglycerate mutase: gpmI (Ruko_25010).
* Phosphoenolpyruvate <=> Pyruvate. ATP + Pyruvate <=> ADP + Phosphoenolpyruvate (R00200, EC 2.7.1.40). Catalysed by pyruvate kinase: pyk (Ruko_34820).
* L-2-Aminoadipate <=> 2-Oxoadipate. L-2-Aminoadipate + 2-Oxoglutarate <=> 2-Oxoadipate + L-Glutamate (R01939, EC 2.6.1.39). Catalysed by 2-aminoadipate transaminase: Ruko_33570.
* Precorrin 2 <=> Precorrin 3A. S-Adenosyl-L-methionine + Precorrin 2 <=> S-Adenosyl-L-homocysteine + Precorrin 3A + H+ (R03948, EC 2.1.1.130). Catalysed by precorrin-2/cobalt-factor-2 C20-methyltransferase: cobI.
* Precorrin 3B <=> Precorrin 4. S-Adenosyl-L-methionine + Precorrin 3B <=> S-Adenosyl-L-homocysteine + Precorrin 4 (R05180, EC 2.1.1.131). Catalysed by precorrin-3B C17-methyltransferase / cobalt-factor III methyltransferase: cobJ.
* Precorrin 4 <=> Precorrin 5. S-Adenosyl-L-methionine + Precorrin 4 <=> S-Adenosyl-L-homocysteine + Precorrin 5 (R05181, EC 2.1.1.133). Catalysed by precorrin-4/cobalt-precorrin-4 C11-methyltransferase: cobM.
* Precorrin 6X <=> Precorrin 6Y. Precorrin 6Y + NADP+ <=> Precorrin 6X + NADPH + H+ (R05150, EC 1.3.1.54). Catalysed by precorrin-6A/cobalt-precorrin-6A reductase: cobK.
* L-Glutamate <=> L-Glutamyl-tRNA(Glu). tRNA(Glu) + L-Glutamate + ATP <=> L-Glutamyl-tRNA(Glu) + Diphosphate + AMP (R05578, EC 6.1.1.17). Catalysed by glutamyl-tRNA synthetase: gluQRS (Ruko_16470), Ruko_20740.
* Hydroxymethylbilane <=> Uroporphyrinogen III. Hydroxymethylbilane <=> Uroporphyrinogen III + H2O (R03165, EC 4.2.1.75). Catalysed by uroporphyrinogen III methyltransferase / synthase: cobA.
* 2-Phosphoglycolate <=> Glycolate. 2-Phosphoglycolate + H2O <=> Glycolate + Orthophosphate (R01334, EC 3.1.3.18). Catalysed by phosphoglycolate phosphatase: Ruko_20250.
* Glyoxylate + L-Glutamate <=> 2-Oxoglutarate + Glycine. Glycine + 2-Oxoglutarate <=> Glyoxylate + L-Glutamate (R00372, EC 2.6.1.-). Catalysed by 2-aminoadipate transaminase: Ruko_33570.
* Glyoxylate <=> Glycine. L-Alanine + Glyoxylate <=> Pyruvate + Glycine (R00369, EC 2.6.1.-). Catalysed by 2-aminoadipate transaminase: Ruko_33570.
* Guanosine <=> alpha-D-Ribose 1-phosphate. Guanosine + Orthophosphate <=> Guanine + alpha-D-Ribose 1-phosphate (R02147, EC 2.4.2.1). Catalysed by purine-nucleoside phosphorylase: deoD (Ruko_33160).
* Adenylyl-[sulfur-carrier protein] <=> Thiocarboxy-[sulfur-carrier protein]. [Enzyme]-S-sulfanylcysteine + Adenylyl-[sulfur-carrier protein] + Reduced acceptor <=> AMP + Thiocarboxy-[sulfur-carrier protein] + [Enzyme]-cysteine + Acceptor (R07461, EC 2.8.1.4). Catalysed by tRNA uracil 4-sulfurtransferase: thiI (Ruko_29330).
* 4-Amino-5-hydroxymethyl-2-methylpyrimidine diphosphate + 2-(2-Carboxy-4-methylthiazol-5-yl)ethyl phosphate <=> Thiamin monophosphate. 4-Amino-5-hydroxymethyl-2-methylpyrimidine diphosphate + 2-(2-Carboxy-4-methylthiazol-5-yl)ethyl phosphate <=> Thiamin monophosphate + Diphosphate + CO2 (R10712, EC 2.5.1.3). Catalysed by thiamine-phosphate pyrophosphorylase: thiE.
* D-Xylulose <=> D-Xylulose 5-phosphate. ATP + D-Xylulose <=> ADP + D-Xylulose 5-phosphate (R01639, EC 2.7.1.17). Catalysed by xylulokinase: xylB (Ruko_15450).
* L-Homoserine <=> O-Succinyl-L-homoserine. Succinyl-CoA + L-Homoserine <=> CoA + O-Succinyl-L-homoserine (R01777, EC 2.3.1.46). Catalysed by homoserine O-succinyltransferase/O-acetyltransferase: metA (Ruko_24260).
* Nicotinate D-ribonucleotide <=> Deamino-NAD+. ATP + Nicotinate D-ribonucleotide <=> Diphosphate + Deamino-NAD+ (R03005, EC 2.7.7.18). Catalysed by nicotinate-nucleotide adenylyltransferase: nadD (Ruko_34390).
* Oxaloacetate + Propanoyl-CoA <=> 2-Methylcitrate. 2-Methylcitrate + CoA <=> Propanoyl-CoA + Oxaloacetate + H2O (R00931, EC 2.3.3.5). Catalysed by 2-methylcitrate synthase: Ruko_33200.
* N-(L-Arginino)succinate <=> L-Arginine + Fumarate. N-(L-Arginino)succinate <=> Fumarate + L-Arginine (R01086, EC 4.3.2.1). Catalysed by argininosuccinate lyase: argH (Ruko_22500).
* Pantetheine 4'-phosphate <=> Dephospho-CoA. ATP + Pantetheine 4'-phosphate <=> Diphosphate + Dephospho-CoA (R03035, EC 2.7.7.3). Catalysed by pantetheine-phosphate adenylyltransferase: coaD (Ruko_34200).
* 5,10-Methylenetetrahydrofolate <=> 5-Methyltetrahydrofolate. 5-Methyltetrahydrofolate + NAD+ <=> 5,10-Methylenetetrahydrofolate + NADH + H+ (R07168, EC 1.5.1.54). Catalysed by methylenetetrahydrofolate reductase (NADH): metF (Ruko_05470).
* 2-Oxo-3-hydroxy-4-phosphobutanoate <=> O-Phospho-4-hydroxy-L-threonine. O-Phospho-4-hydroxy-L-threonine + 2-Oxoglutarate <=> 2-Oxo-3-hydroxy-4-phosphobutanoate + L-Glutamate (R05085, EC 2.6.1.52). Catalysed by phosphoserine aminotransferase: serC.
* Inosine <=> Hypoxanthine. Inosine + Orthophosphate <=> Hypoxanthine + alpha-D-Ribose 1-phosphate (R01863, EC 2.4.2.1). Catalysed by purine-nucleoside phosphorylase: deoD.
* Thiamin monophosphate <=> Thiamine. Thiamin monophosphate + H2O <=> Thiamine + Orthophosphate (R02135, EC 3.1.3.100). Catalysed by ribosome biogenesis GTPase / thiamine phosphate phosphatase: rsgA (Ruko_04340).
* 2-trans,6-trans-Farnesal <=> Farnesoic acid. 2-trans,6-trans-Farnesal + NAD+ + H2O <=> Farnesoic acid + NADH + H+ (R08146, EC 1.2.1.3). Catalysed by aldehyde dehydrogenase (NAD+): Ruko_31430.
* 5,6-Dihydrouracil <=> 3-Ureidopropionate. 5,6-Dihydrouracil + H2O <=> 3-Ureidopropionate (R02269, EC 3.5.2.2). Catalysed by dihydropyrimidinase: hydA (Ruko_14020), pyrC (Ruko_17490).
* (R)-5,6-Dihydrothymine <=> (R)-3-Ureidoisobutyrate. (R)-5,6-Dihydrothymine + H2O <=> (R)-3-Ureidoisobutyrate (R03055, EC 3.5.2.2). Catalysed by dihydropyrimidinase: hydA, pyrC.
* L-Glutamine <=> Carbamoyl phosphate. 2 ATP + L-Glutamine + HCO3- + H2O <=> 2 ADP + Orthophosphate + L-Glutamate + Carbamoyl phosphate (R00575, EC 6.3.5.5). Catalysed by carbamoyl-phosphate synthase large subunit: carB (Ruko_24830); carbamoyl-phosphate synthase small subunit: carA (Ruko_24820).
* Carbamoyl phosphate <=> N-Carbamoyl-L-aspartate. Carbamoyl phosphate + L-Aspartate <=> Orthophosphate + N-Carbamoyl-L-aspartate (R01397, EC 2.1.3.2). Catalysed by aspartate carbamoyltransferase catalytic subunit: pyrB (Ruko_19800).
* Orotate + 5-Phospho-alpha-D-ribose 1-diphosphate <=> Orotidine 5'-phosphate. Orotidine 5'-phosphate + Diphosphate <=> Orotate + 5-Phospho-alpha-D-ribose 1-diphosphate (R01870, EC 2.4.2.10). Catalysed by orotate phosphoribosyltransferase: pyrE (Ruko_24810).
* Orotidine 5'-phosphate <=> UMP. Orotidine 5'-phosphate <=> UMP + CO2 (R00965, EC 4.1.1.23). Catalysed by orotidine-5'-phosphate decarboxylase: pyrF (Ruko_24780).
* L-Threonine <=> 2-Oxobutanoate. L-Threonine <=> 2-Oxobutanoate + Ammonia (R00996, EC 4.3.1.19). Catalysed by threonine dehydratase: ilvA (Ruko_00660).
* S-Adenosyl-L-homocysteine <=> S-Ribosyl-L-homocysteine. S-Adenosyl-L-homocysteine + H2O <=> S-Ribosyl-L-homocysteine + Adenine (R00194, EC 3.2.2.9). Catalysed by adenosylhomocysteine nucleosidase: mtnN.
* dUTP <=> dUMP. dUTP + H2O <=> dUMP + Diphosphate (R02100, EC 3.6.1.23). Catalysed by dUTP diphosphatase: dut (Ruko_25220).
* dUMP <=> dTMP. dUMP + 5,10-Methylenetetrahydrofolate <=> Dihydrofolate + dTMP (R02101, EC 2.1.1.45). Catalysed by thymidylate synthase: Ruko_17520.
* L-Arginine <=> L-Ornithine + Urea. L-Arginine + H2O <=> L-Ornithine + Urea (R00551, EC 3.5.3.1). Catalysed by arginase: Ruko_15480.
* D-Glucuronate <=> D-Fructuronate (R01482, EC 5.3.1.12). Catalysed by glucuronate isomerase: uxaC (Ruko_24060).
* L-Tyrosine <=> 3-(4-Hydroxyphenyl)pyruvate. L-Tyrosine + 2-Oxoglutarate <=> 3-(4-Hydroxyphenyl)pyruvate + L-Glutamate (R00734, EC 2.6.1.9). Catalysed by histidinol-phosphate aminotransferase: hisC.
* Dephospho-CoA <=> CoA. ATP + Dephospho-CoA <=> ADP + CoA (R00130, EC 2.7.1.24). Catalysed by dephospho-CoA kinase: coaE (Ruko_05820).
* Reduced FMN <=> FMN. Reduced FMN + NAD+ <=> FMN + NADH + H+ (R05705, EC 1.5.1.39). Catalysed by FMN reductase [NAD(P)H]: Ruko_12510.
* D-Galacturonate <=> D-Tagaturonate (R01983, EC 5.3.1.12). Catalysed by glucuronate isomerase: uxaC.
* L-Serine <=> Pyruvate. L-Serine <=> Pyruvate + Ammonia (R00220, EC 4.3.1.17, 4.3.1.19). Catalysed by L-serine dehydratase: sdaAA (Ruko_26440), sdaAB (Ruko_26450); threonine dehydratase: ilvA.
* 3-Aminopropanal <=> beta-Alanine. 3-Aminopropanal + NAD+ + H2O <=> beta-Alanine + NADH + H+ (R00904, EC 1.2.1.3). Catalysed by aldehyde dehydrogenase (NAD+): Ruko_31430.
* N6-(1,2-Dicarboxyethyl)-AMP <=> AMP. N6-(1,2-Dicarboxyethyl)-AMP <=> Fumarate + AMP (R01083, EC 4.3.2.2). Catalysed by adenylosuccinate lyase: purB.
* UMP <=> UDP. ATP + UMP <=> ADP + UDP (R00158, EC 2.7.4.22). Catalysed by uridylate kinase: pyrH (Ruko_00800).
* N4-Acetylaminobutanal <=> 4-Acetamidobutanoate. N4-Acetylaminobutanal + NAD+ + H2O <=> 4-Acetamidobutanoate + NADH + H+ (R05050, EC 1.2.1.3). Catalysed by aldehyde dehydrogenase (NAD+): Ruko_31430.
* (S)-1-Pyrroline-5-carboxylate <=> L-Proline. L-Proline + NADP+ <=> (S)-1-Pyrroline-5-carboxylate + NADPH + H+ (R01251, EC 1.5.1.2). Catalysed by pyrroline-5-carboxylate reductase: proC (Ruko_26360).
* (R)-2-Methylmalate <=> 2-Methylmaleate. (R)-2-Methylmalate <=> 2-Methylmaleate + H2O (R03896, EC 4.2.1.35). Catalysed by 3-isopropylmalate/(R)-2-methylmalate dehydratase small subunit: leuD.
* 2-Methylmaleate <=> D-erythro-3-Methylmalate. 2-Methylmaleate + H2O <=> D-erythro-3-Methylmalate (R03898, EC 4.2.1.35). Catalysed by 3-isopropylmalate/(R)-2-methylmalate dehydratase small subunit: leuD.
* D-erythro-3-Methylmalate <=> 2-Oxobutanoate. 2-Oxobutanoate + CO2 + NADH + H+ <=> D-erythro-3-Methylmalate + NAD+ (R00994, EC 1.1.1.85). Catalysed by 3-isopropylmalate dehydrogenase: leuB.
* UDP-2-acetamido-2,6-dideoxy-beta-L-talose <=> UDP-N-acetyl-beta-L-fucosamine (R10676, EC 5.1.3.28). Catalysed by UDP-N-acetyl-L-fucosamine synthase: cap8G (Ruko_34070).
* 2,5-Dioxopentanoate <=> 2-Oxoglutarate. 2,5-Dioxopentanoate + NADP+ + H2O <=> 2-Oxoglutarate + NADPH + H+ (R00264, EC 1.2.1.3). Catalysed by aldehyde dehydrogenase (NAD+): Ruko_31430.
* (S)-1-Pyrroline-5-carboxylate <=> L-Proline. L-Proline + NAD+ <=> (S)-1-Pyrroline-5-carboxylate + NADH + H+ (R01248, EC 1.5.1.2). Catalysed by pyrroline-5-carboxylate reductase: proC.
* 1,6-Anhydro-N-acetyl-beta-muramate <=> N-Acetylmuramic acid 6-phosphate. ATP + 1,6-Anhydro-N-acetyl-beta-muramate + H2O <=> ADP + N-Acetylmuramic acid 6-phosphate (R12755, EC 2.7.1.170). Catalysed by anhydro-N-acetylmuramic acid kinase: anmK (Ruko_20960).
* Phenylpyruvate <=> L-Phenylalanine. L-Phenylalanine + 2-Oxoglutarate <=> Phenylpyruvate + L-Glutamate (R00694, EC 2.6.1.9). Catalysed by histidinol-phosphate aminotransferase: hisC.
* Phosphatidate <=> CDP-diacylglycerol. CTP + Phosphatidate <=> Diphosphate + CDP-diacylglycerol (R01799, EC 2.7.7.41). Catalysed by phosphatidate cytidylyltransferase: Ruko_00830.
* Starch <=> D-Glucose 1-phosphate. Starch + Orthophosphate <=> Amylose + D-Glucose 1-phosphate (R02111, EC 2.4.1.1). Catalysed by 4-alpha-glucanotransferase: malQ (Ruko_25970).
* UDP-N-acetyl-alpha-D-glucosamine <=> UDP-N-acetyl-D-mannosamine (R00420, EC 5.1.3.14). Catalysed by UDP-N-acetylglucosamine 2-epimerase (non-hydrolysing): wecB (Ruko_12130).
* CoA <=> Acyl-carrier protein. CoA + Apo-[acyl-carrier protein] <=> Adenosine 3',5'-bisphosphate + Acyl-carrier protein (R01625, EC 2.7.8.7). Catalysed by holo-[acyl-carrier protein] synthase: acpS (Ruko_06480).
* Pantetheine 4'-phosphate <=> Dephospho-CoA. Dephospho-CoA + H2O <=> Pantetheine 4'-phosphate + AMP (R03036, EC 3.6.1.9). Catalysed by nucleoside triphosphate diphosphatase: mazG (Ruko_33770).
* L-Glutamate <=> L-Glutamine. L-Glutamine + H2O <=> L-Glutamate + Ammonia (R00256, EC 6.3.5.5). Catalysed by carbamoyl-phosphate synthase large subunit: carB; carbamoyl-phosphate synthase small subunit: carA.
* L-Glutamate <=> D-Glutamate (R00260, EC 5.1.1.3). Catalysed by glutamate racemase: murI (Ruko_27870).
* Pyridoxine <=> Pyridoxine phosphate. ATP + Pyridoxine <=> ADP + Pyridoxine phosphate (R01909, EC 2.7.1.35). Catalysed by pyridoxine kinase: Ruko_10500.
* Acetaldehyde <=> Acetate. Acetaldehyde + NAD+ + H2O <=> Acetate + NADH + H+ (R00710, EC 1.2.1.3). Catalysed by aldehyde dehydrogenase (NAD+): Ruko_31430.
* Pyruvate <=> Acetyl-CoA. Acetyl-CoA + Formate <=> CoA + Pyruvate (R00212, EC 2.3.1.54). Catalysed by formate C-acetyltransferase: pflB (Ruko_26370).
* D-Alanine <=> D-Alanyl-D-alanine. ATP + 2 D-Alanine <=> ADP + Orthophosphate + D-Alanyl-D-alanine (R01150, EC 6.3.2.4). Catalysed by D-alanine-D-alanine ligase: Ruko_27880.
* Phosphoenolpyruvate <=> Pyruvate. Nucleoside triphosphate + Pyruvate <=> NDP + Phosphoenolpyruvate (R02320, EC 2.7.1.40). Catalysed by pyruvate kinase: pyk.
* Oxaloacetate <=> Pyruvate. Oxaloacetate + 2 Sodium cation <=> Pyruvate + CO2 + 2 Sodium cation (R12212, EC 7.2.4.2). Catalysed by oxaloacetate decarboxylase (Na+ extruding) subunit alpha: oadA (Ruko_04480); carboxybiotin decarboxylase: Ruko_00560.
* (S)-Methylmalonate semialdehyde <=> Methylmalonate. (S)-Methylmalonate semialdehyde + NAD+ + H2O <=> Methylmalonate + NADH + H+ (R03869, EC 1.2.1.3). Catalysed by aldehyde dehydrogenase (NAD+): Ruko_31430.
* Glycerone phosphate <=> Methylglyoxal. Glycerone phosphate <=> Methylglyoxal + Orthophosphate (R01016, EC 4.2.3.3). Catalysed by methylglyoxal synthase: mgsA (Ruko_25260).
* GTP <=> GMP. GTP + H2O <=> GMP + Diphosphate (R00426, EC 3.6.1.9). Catalysed by nucleoside triphosphate diphosphatase: mazG.
* GDP <=> GTP. GTP + Pyruvate <=> GDP + Phosphoenolpyruvate (R00430, EC 2.7.1.40). Catalysed by pyruvate kinase: pyk.
* Guanine <=> GMP. GMP + Diphosphate <=> Guanine + 5-Phospho-alpha-D-ribose 1-diphosphate (R01229, EC 2.4.2.8). Catalysed by hypoxanthine phosphoribosyltransferase: hpt (Ruko_04990).
* Xanthine <=> Xanthosine 5'-phosphate. Xanthosine 5'-phosphate + Diphosphate <=> Xanthine + 5-Phospho-alpha-D-ribose 1-diphosphate (R02142, EC 2.4.2.8). Catalysed by hypoxanthine phosphoribosyltransferase: hpt.
* Xanthosine <=> Xanthine. Xanthosine + Orthophosphate <=> Xanthine + alpha-D-Ribose 1-phosphate (R02297, EC 2.4.2.1). Catalysed by purine-nucleoside phosphorylase: deoD.
* dGTP <=> dGMP. dGTP + H2O <=> dGMP + Diphosphate (R01855, EC 3.6.1.-). Catalysed by XTP/dITP diphosphohydrolase: rdgB (Ruko_34370).
* dGTP <=> Deoxyguanosine. dGTP + H2O <=> Deoxyguanosine + Triphosphate (R01856, EC 3.1.5.1). Catalysed by dGTPase: Ruko_31590.
* Deoxyguanosine <=> dGMP. dGMP + H2O <=> Deoxyguanosine + Orthophosphate (R01968, EC 3.1.3.89). Catalysed by 5'-deoxynucleotidase: yfbR (Ruko_13670).
* Deoxyguanosine <=> Guanine. Deoxyguanosine + Orthophosphate <=> Guanine + 2-Deoxy-D-ribose 1-phosphate (R01969, EC 2.4.2.1). Catalysed by purine-nucleoside phosphorylase: deoD.
* Dihydrofolate <=> Folate. Dihydrofolate + NAD+ <=> Folate + NADH + H+ (R02235, EC 1.5.1.3). Catalysed by dihydrofolate reductase: folA.
* Folate <=> Tetrahydrofolate. Tetrahydrofolate + 2 NAD+ <=> Folate + 2 NADH + 2 H+ (R00937, EC 1.5.1.3). Catalysed by dihydrofolate reductase: folA.
* Tetrahydrofolate <=> 5,10-Methenyltetrahydrofolate. 5'-Phosphoribosylglycinamide + 5,10-Methenyltetrahydrofolate + H2O <=> 5'-Phosphoribosyl-N-formylglycinamide + Tetrahydrofolate (R04326, EC 2.1.2.2). Catalysed by phosphoribosylglycinamide formyltransferase 1: purN.
* Folate <=> Tetrahydrofolate. Tetrahydrofolate + 2 NADP+ <=> Folate + 2 NADPH + 2 H+ (R00940, EC 1.5.1.3). Catalysed by dihydrofolate reductase: folA.
* Dihydrofolate <=> Folate. Dihydrofolate + NADP+ <=> Folate + NADPH + H+ (R02236, EC 1.5.1.3). Catalysed by dihydrofolate reductase: folA.
* Adenosine <=> Adenine. Adenosine + Orthophosphate <=> Adenine + alpha-D-Ribose 1-phosphate (R01561, EC 2.4.2.1). Catalysed by purine-nucleoside phosphorylase: deoD.
* ATP <=> AMP. ATP + H2O <=> AMP + Diphosphate (R00087, EC 3.6.1.9). Catalysed by nucleoside triphosphate diphosphatase: mazG.
* dATP <=> dADP. dATP + Pyruvate <=> dADP + Phosphoenolpyruvate (R01138, EC 2.7.1.40). Catalysed by pyruvate kinase: pyk.
